Phenylpropanoid biosynthesis in Escherichia coli O157:H7 str. Sakai
Subsystem of 386585.154 (emmamglass/ProbioticsAndWomensHealth), a genome-scale metabolic model of Escherichia coli O157:H7 str. Sakai. It holds 3 reactions and 6 genes.
The model file names no subsystems; reactions are grouped by the subsystem or pathway that their identifiers have in BiGG, VMH, KEGG or MetaCyc, so a group may be only a fragment of its pathway.
Gene identifiers with a prefix, such as now:GBF35_11770, appear to be sequence matches in KEGG and can belong to other species.

reaction | equation | compartment | EC | gene rule | PMID
Beta-D-Glucosyl-2-Coumarinate Glucohydrolase | beta-D-Glucosyl-2-coumarinate + H2O <-> 2-Coumarinate + beta-D-Glucose | cytosol | 3.2.1.21 | now:GBF35_11770 or noa:BKM31_32915 or ecs:ECs3019 or lxy:O159_27230 | -
phenylacrylic acid decarboxylase | 4-Coumarate + H+ -> 4-Vinylphenol + CO2 | cytosol | 4.1.1.- | ecs:ECs3593 or eco:b2311 | -
rxn02415 | Caffeate + H+ -> 3,4-Dihydroxystyrene + CO2 | cytosol | 4.1.1.- | ecs:ECs3593 or eco:b2311 | -

Genes: now:GBF35_11770, noa:BKM31_32915, ecs:ECs3019, lxy:O159_27230, ecs:ECs3593, eco:b2311